One carbon pool by folate in an organism or community that the file does not name
Subsystem of GCF_964063155.1_Pediococcus_parvulus_IOEB-9646_protein_gapfilled_noO2_appliedMedium (Shinzen31/content), a genome-scale metabolic model of an organism or community that the file does not name. It holds 7 reactions and 5 genes.
The model file names no subsystems; reactions are grouped by the subsystem or pathway that their identifiers have in BiGG, VMH, KEGG or MetaCyc, so a group may be only a fragment of its pathway.

1. 5,6,7,8-Tetrahydrofolate:NADP+ oxidoreductase, EC 1.5.1.3
   NADP + Tetrahydrofolate <=> NADPH + H+ + Dihydrofolate  (cytosol)
   Genes: WP_057782307.1

2. Dihydrofolate:NADP+ oxidoreductase, EC 1.5.1.3
   NADP + Dihydrofolate <=> Folate + NADPH + H+  (cytosol)
   Genes: WP_057782307.1

3. Formate:tetrahydrofolate ligase (ADP-forming), EC 6.3.4.3
   ATP + Formate + Tetrahydrofolate => ADP + Phosphate + 10-Formyltetrahydrofolate  (cytosol)
   Genes: WP_367365795.1

4. 5,10-Methenyltetrahydrofolate 5-hydrolase(decyclizing), EC 3.5.4.9
   H2O + 5-10-Methenyltetrahydrofolate <=> 10-Formyltetrahydrofolate + H+  (cytosol)
   Genes: WP_367365822.1

5. 5,10-methylenetetrahydrofolate:NADP+ oxidoreductase, EC 1.5.1.5
   NADP + 5-10-Methylenetetrahydrofolate <=> NADPH + 5-10-Methenyltetrahydrofolate  (cytosol)
   Genes: WP_367365822.1

6. S-Aminomethyldihydrolipoylprotein:(6S)-tetrahydrofolate aminomethyltransferase (ammonia-forming), EC 2.1.2.10
   H2O + 5-10-Methenyltetrahydrofolate <=> H+ + 5-Formyltetrahydrofolate  (cytosol)
   Genes: WP_057783777.1

7. 5-Formyltetrahydrofolate cyclo-ligase (ADP-forming), EC 6.3.3.2
   5-Formyltetrahydrofolate + ATP => 5-10-Methenyltetrahydrofolate + ADP + Phosphate  (cytosol)
   Genes: WP_057783441.1

Genes: WP_057783441.1, WP_367365822.1, WP_057782307.1, WP_367365795.1, WP_057783777.1